Oscillatoria-nigro-viridis (paromita98/RECONSTRUCTION-OF-GENOME-SCALE-METABOLIC-MODEL): L-aspartate degradation II
Organism: an organism or community that the file does not name
8 reactions and 4 genes.

reaction | equation | compartment | EC | gene rule | PMID
rxn00248_c0: (S)-malate:NAD+ oxidoreductase | NAD + L-Malate <=> H+ + NADH + Oxaloacetate | cytosol | 1.1.1.37 | NC_019729_1_5493174_5493995 | -
rxn00260_c0: L-Aspartate:2-oxoglutarate aminotransferase | 2-Oxoglutarate + L-Aspartate <=> L-Glutamate + Oxaloacetate | cytosol | 2.6.1.1 | NC_019729_1_1965536_1966696 | -
rxn00493_c0: L-Phenylalanine:2-oxoglutarate aminotransferase | 2-Oxoglutarate + L-Phenylalanine <=> L-Glutamate + Phenylpyruvate | cytosol | 2.6.1.1, 2.6.1.57, 2.6.1.27 | NC_019729_1_1965536_1966696 or NC_019729_1_4043590_4044735 | -
rxn00527_c0: L-Tyrosine:2-oxoglutarate aminotransferase | 2-Oxoglutarate + L-Tyrosine <=> L-Glutamate + p-hydroxyphenylpyruvate | cytosol | 2.6.1.1 | NC_019729_1_1965536_1966696 or NC_019729_1_4043590_4044735 | -
rxn00647_c0: L-Cysteine:2-oxoglutarate aminotransferase | 2-Oxoglutarate + L-Cysteine <=> L-Glutamate + Mercaptopyruvate | cytosol | 2.6.1.1 | NC_019729_1_1965536_1966696 or NC_019729_1_7356556_7355411 | -
rxn01757_c0: L-Cysteate:2-oxoglutarate aminotransferase | 2-Oxoglutarate + L-Cysteate <=> L-Glutamate + 3-Sulfopyruvate | cytosol | 2.6.1.1 | NC_019729_1_1965536_1966696 | -
rxn01906_c0: 3-Sulfino-L-alanine:2-oxoglutarate aminotransferase | 2-Oxoglutarate + 3-Sulfinoalanine <=> L-Glutamate + 3-Sulfinopyruvate | cytosol | 2.6.1.1 | NC_019729_1_1965536_1966696 | -
rxn15507_c0: L-erythro-4-Hydroxyglutamate:2-oxoglutarate aminotransferase | 2-Oxoglutarate + (2S,4R)-2-amino-4-hydroxypentanedioate <=> L-Glutamate + (2R)-2-hydroxy-4-oxopentanedioate | cytosol | 2.6.1.1 | NC_019729_1_1965536_1966696 | -

Genes: NC_019729_1_5493174_5493995, NC_019729_1_1965536_1966696, NC_019729_1_4043590_4044735, NC_019729_1_7356556_7355411